bin27.mdl (vicru93/Community-scale-metabolic-modelling-in-AD): Lysine biosynthesis
Organism: an organism or community that the file does not name
6 reactions and 11 genes.
The model file names no subsystems; reactions are grouped by the subsystem or pathway that their identifiers have in BiGG, VMH, KEGG or MetaCyc, so a group may be only a fragment of its pathway.

reaction | equation | compartment | EC | gene rule | PMID
UDP-N-acetylmuramoyl-L-alanyl-D-glutamate:(L)-meso-2,6-diaminoheptanedioate gamma-ligase (ADP-forming) | ATP + meso-2,6-Diaminopimelate + UDP-N-acetylmuramoyl-L-alanyl-D-glutamate → ADP + Phosphate + H+ + UDP-N-acetylmuramoyl-L-alanyl-D-gamma-glutamyl-meso-2-6-diaminopimelate | cytosol | 6.3.2.13 | bin27.fa_assembly.RAST.CDS.1058_mRNA and bin27.fa_assembly.RAST.CDS.1058 | -
UDP-N-acetylmuramoyl-L-alanyl-D-glutamyl-meso-2,6-diaminoheptanedioate:D-alanyl-D-alanine ligase(ADP-forming) | ATP + Ala-Ala + UDP-N-acetylmuramoyl-L-alanyl-D-gamma-glutamyl-meso-2-6-diaminopimelate → ADP + Phosphate + H+ + UDP-N-acetylmuramoyl-L-alanyl-D-glutamyl-6-carboxy-L-lysyl-D-alanyl- D-alanine | cytosol | 6.3.2.10, 6.3.2.15 | (bin27.fa_assembly.RAST.CDS.553 and bin27.fa_assembly.RAST.CDS.1729 and bin27.fa_assembly.RAST.CDS.553_mRNA and bin27.fa_assembly.RAST.CDS.1729_mRNA) or bin27.fa_assembly.RAST.CDS.799 | -
meso-2,6-diaminoheptanedioate carboxy-lyase (L-lysine-forming) | H+ + meso-2,6-Diaminopimelate → CO2 + L-Lysine | cytosol | 4.1.1.20 | bin27.fa_assembly.RAST.CDS.1380 and bin27.fa_assembly.RAST.CDS.1380_mRNA | -
L-aspartate-4-semialdehyde hydro-lyase [adding pyruvate and cyclizing; (2S,4S)-4-hydroxy-2,3,4,5-tetrahydrodipicolinate-forming] | Pyruvate + L-Aspartate4-semialdehyde → H2O + H+ + (2S,4S)-4-Hydroxy-2,3,4,5-tetrahydrodipicolinate | cytosol | 4.3.3.7 | bin27.fa_assembly.RAST.CDS.1518 and bin27.fa_assembly.RAST.CDS.1518_mRNA | -
rxn03012 | L-2-Amino-6-oxopimelate → H2O + H+ + tetrahydrodipicolinate | cytosol | 3.5.99.- | - | -
2,3,4,5-Tetrahydrodipicolinate:NADP+ oxidoreductase | NADPH + H+ + Dihydrodipicolinate → NADP + tetrahydrodipicolinate | cytosol | 1.3.1.26 | - | -